One subsystem of 211110.3 (emmamglass/PATHGENN), a genome-scale metabolic model of Streptococcus agalactiae NEM316: 3 reactions and 3 genes.
The model file names no subsystems; reactions are grouped by the subsystem or pathway that their identifiers have in BiGG, VMH, KEGG or MetaCyc, so a group may be only a fragment of its pathway.
The model names genes by KEGG entries, such as dga:DEGR_01000. These are probably homologs, not this organism's own genes.

reaction | equation | compartment | EC | gene rule | PMID
Biotin:CoA ligase (AMP-forming) | BIOT + ATP => Biotinyl-5-AMP + PPi | cytosol | 6.2.1.11, 6.3.4.10, 6.3.4.11 | dga:DEGR_01000 or san:gbs0848 | -
Biotinyl-5'-AMP:apo-[carboxylase] ligase (AMP-forming) | Apo-[carboxylase] + Biotinyl-5-AMP <=> Holo-[carboxylase] + AMP + 2 H+ | cytosol | 6.3.4.10, 6.3.4.11, 6.3.4.15 | dga:DEGR_01000 or san:gbs0848 | -
6-Carboxyhyxanoate:CoA ligase (AMP-forming) | Pimelate + ATP + CoA => Pimeloyl-CoA + PPi + AMP + H+ | cytosol | 6.2.1.14 | sgw:D7D53_08650 | -

Genes: dga:DEGR_01000, san:gbs0848, sgw:D7D53_08650

Subsystem: Biotin metabolism